Path2Models BMID000000140268: genome-scale metabolic model of Salmonella enterica subsp. enterica serovar Typhi str. Ty2
Generated automatically from KEGG and MetaCyc with the SuBliMinaL Toolbox for the Path2Models project (PMID 24180668). The file also holds 2095 placeholder transport steps without genes, one for each metabolite, which are not listed.

The model has 2226 reactions, 4127 metabolites and 1822 genes. Metabolites by compartment: intracellular 2047, extracellular 2047, biomass 33.
The model assigns no subsystems; reactions are grouped by the KEGG pathway of their KEGG reaction, so a group may be only a fragment of its pathway. Arrows are two-way because the pipeline did not curate directions.

Subsystems (reactions, genes):
- Reactions with no subsystem: 889, 579
- Purine metabolism: 105, 140
- Pyrimidine metabolism: 80, 83
- Arginine and proline metabolism: 55, 82
- Amino sugar and nucleotide sugar metabolism: 54, 80
- Porphyrin and chlorophyll metabolism: 48, 58
- Glycolysis / Gluconeogenesis: 47, 84
- Pyruvate metabolism: 44, 96
- Fatty acid biosynthesis: 43, 14
- Cysteine and methionine metabolism: 41, 47
- Fructose and mannose metabolism: 35, 69
- Glyoxylate and dicarboxylate metabolism: 35, 63
- Phenylalanine, tyrosine and tryptophan biosynthesis: 35, 45
- Starch and sucrose metabolism: 33, 42
- Fatty acid degradation: 33, 16
- Glycine, serine and threonine metabolism: 32, 62
- Alanine, aspartate and glutamate metabolism: 32, 58
- Pentose phosphate pathway: 31, 64
- Methane metabolism: 30, 72
- Carbon fixation pathways in prokaryotes: 30, 79
- Glycerophospholipid metabolism: 30, 46
- Galactose metabolism: 29, 37
- Ubiquinone and other terpenoid-quinone biosynthesis: 29, 34
- Nicotinate and nicotinamide metabolism: 29, 30
- Folate biosynthesis: 28, 28
- One carbon pool by folate: 27, 26
- Citrate cycle (TCA cycle): 26, 57
- Fatty acid elongation: 25, 13
- Pentose and glucuronate interconversions: 24, 43
- Valine, leucine and isoleucine biosynthesis: 24, 32
- Aminoacyl-tRNA biosynthesis: 23, 53
- Lipopolysaccharide biosynthesis: 23, 31
- Glutathione metabolism: 22, 29
- Butanoate metabolism: 22, 41
- Pantothenate and CoA biosynthesis: 22, 44
- Propanoate metabolism: 21, 41
- Nitrogen metabolism: 21, 34
- Carbon fixation in photosynthetic organisms: 20, 47
- Tyrosine metabolism: 19, 22
- Histidine metabolism: 19, 24
- Biotin metabolism: 19, 18
- Valine, leucine and isoleucine degradation: 18, 15
- Vitamin B6 metabolism: 18, 17
- Terpenoid backbone biosynthesis: 16, 23
- Lysine biosynthesis: 16, 26
- Ascorbate and aldarate metabolism: 15, 36
- Sulfur metabolism: 14, 25
- Peptidoglycan biosynthesis: 14, 23
- Selenocompound metabolism: 14, 23
- Thiamine metabolism: 14, 16
- Phenylalanine metabolism: 13, 17
- Riboflavin metabolism: 13, 16
- Glycerolipid metabolism: 12, 21
- Biosynthesis of unsaturated fatty acids: 10, 14
- Cyanoamino acid metabolism: 10, 16
- Benzoate degradation: 9, 11
- Tryptophan metabolism: 8, 9
- beta-Alanine metabolism: 8, 13
- Chlorocyclohexane and chlorobenzene degradation: 8, 1
- Streptomycin biosynthesis: 8, 15
- Lysine degradation: 7, 8
- D-Glutamine and D-glutamate metabolism: 7, 21
- alpha-Linolenic acid metabolism: 6, 7
- Naphthalene degradation: 6, 5
- Lipoic acid metabolism: 6, 4
- Steroid degradation: 6, 0
- Inositol phosphate metabolism: 5, 5
- Aminobenzoate degradation: 5, 6
- Taurine and hypotaurine metabolism: 5, 16
- C5-Branched dibasic acid metabolism: 5, 17
- Geraniol degradation: 4, 4
- Xylene degradation: 4, 5
- Phosphonate and phosphinate metabolism: 4, 6
- Polyketide sugar unit biosynthesis: 4, 11
- Ether lipid metabolism: 4, 1
- Arachidonic acid metabolism: 4, 3
- Nitrotoluene degradation: 4, 7
- Phenylpropanoid biosynthesis: 4, 2
- Biosynthesis of siderophore group nonribosomal peptides: 3, 8
- Glucosinolate biosynthesis: 3, 4
- Tropane, piperidine and pyridine alkaloid biosynthesis: 3, 7
- Dioxin degradation: 3, 6
- Butirosin and neomycin biosynthesis: 3, 3
- Toluene degradation: 3, 2
- Chloroalkane and chloroalkene degradation: 3, 4
- Novobiocin biosynthesis: 2, 5
- Isoquinoline alkaloid biosynthesis: 2, 3
- Bisphenol degradation: 2, 2
- Fluorobenzoate degradation: 2, 1
- D-Alanine metabolism: 2, 9
- Linoleic acid metabolism: 2, 2
- Polycyclic aromatic hydrocarbon degradation: 2, 2
- Limonene and pinene degradation: 2, 2
- Caprolactam degradation: 2, 2
- Retinol metabolism: 2, 2
- Synthesis and degradation of ketone bodies: 1, 1
- Styrene degradation: 1, 1
- Benzoxazinoid biosynthesis: 1, 3
- Biosynthesis of vancomycin group antibiotics: 1, 4
- Tetracycline biosynthesis: 1, 4
- Aflatoxin biosynthesis: 1, 4
- Biosynthesis of type II polyketide products: 1, 1
- Zeatin biosynthesis: 1, 1
- Biosynthesis of ansamycins: 1, 4
- Ethylbenzene degradation: 1, 4

Biomass reaction BIOMASS_REACTION: glycine + L-tyrosine zwitterion + L-aspartate(1-) + L-lysinium(1+) + L-threonine zwitterion + L-isoleucine zwitterion + L-leucine zwitterion + L-valine zwitterion + L-argininium(1+) + L-asparagine zwitterion + glutamate(1-) + L-glutamine zwitterion + L-proline + L-histidine zwitterion + L-alanine zwitterion + L-serine + L-cysteine zwitterion + L-methionine zwitterion + L-phenylalanine + L-tryptophan zwitterion + AMP + GMP(3-) + CMP + UMP(2-) + dAMP + dGMP(2-) + dCMP(2-) + dTMP + glycogen + ATP => ADP + phosphate + biomass